Heme synthesis in Escherichia coli B799
Subsystem of AGORA2 Escherichia coli B799, a genome-scale metabolic model of Escherichia coli B799, version 2.01. It holds 9 reactions and 10 genes.

1. Ferrochelatase, Cytosol
   Fe2+ + Protoporphyrin -> 2 H+ + Protoheme  (cytosol)
   Genes: ESTG_RS02135
   MetaNetX MNXR70157

2. Heme O synthase, EC 2.5.1.-
   Farnesyl diphosphate + H2O + Protoheme -> Heme O + Diphosphate  (cytosol)
   Genes: ESTG_RS02360
   MetaNetX MNXR83103

3. glutamate-1-semialdehyde aminotransferase, EC 5.4.3.8
   L-Glutamate 1-semialdehyde <-> 5-Amino-4-oxopentanoate  (cytosol)
   Genes: ESTG_RS03915
   MetaNetX MNXR2422

4. Porphobilinogen Synthase, EC 4.2.1.24
   2 5-Amino-4-oxopentanoate -> 2 H2O + H+ + Porphobilinogen  (cytosol)
   Genes: ESTG_RS02645
   Rhea 24067; KEGG R00036; MetaNetX MNXR103095

5. Hydroxymethylbilane Synthase, EC 2.5.1.61, 4.3.1.8
   H2O + 4 Porphobilinogen -> Hydroxymethylbilane + 4 Ammonium  (cytosol)
   Genes: ESTG_RS12455
   Rhea 13188; KEGG R00084; MetaNetX MNXR100658

6. Uroporphyrinogen-Iii Synthase, EC 4.2.1.75
   Hydroxymethylbilane -> H2O + Uroporphyrinogen III  (cytosol)
   Genes: ESTG_RS12460 or (WP_001275861.1 or ESTG_RS02800)
   KEGG R03165; MetaNetX MNXR105139

7. Uroporphyrinogen Decarboxylase (Uroporphyrinogen Iii), EC 4.1.1.37
   4 H+ + Uroporphyrinogen III -> 4 CO2 + Coproporphyrinogen III  (cytosol)
   Genes: ESTG_RS11460
   KEGG R03197; MetaNetX MNXR105140

8. Coproporphyrinogen Oxidase (O2 Required), EC 1.3.3.3
   Coproporphyrinogen III + 2 H+ + O2 -> 2 CO2 + 2 H2O + Protoporphyrinogen IX  (cytosol)
   Genes: ESTG_RS20240
   Rhea 18260; KEGG R03220; MetaNetX MNXR96880

9. uroporphyrinogen decarboxylase (uroporphyrinogen I), EC 4.1.1.37
   UroporphyrinogenI + 4 H+ -> 4 CO2 + Coproporphyrinogen I  (cytosol)
   Genes: ESTG_RS11460
   MetaNetX MNXR5289